bile acids 3-O-epimerization in Enterobacter hormaechei
Subsystem of Enterobacter-Hormaechei (paromita98/RECONSTRUCTION-OF-GENOME-SCALE-METABOLIC-MODEL), a genome-scale metabolic model of Enterobacter hormaechei. It holds 10 reactions.

1. 3alpha-Hydroxy-5beta-cholanate:NAD+ oxidoreductase, EC 1.1.1.52
   NAD + Lithocholate ⇌ H+ + NADH + 3-Oxo-5beta-cholanate  (cytosol)

2. 3beta-hydroxycholanate 3-dehydrogenase (NAD+) forming isoLCA, EC 1.1.1.391
   NAD + Isolithocholate ⇌ H+ + NADH + 3-Oxo-5beta-cholanate  (cytosol)

3. 3beta-hydroxycholanate 3-dehydrogenase (NADP+) forming isoLCA, EC 1.1.1.393
   NADP + Isolithocholate ⇌ H+ + NADPH + 3-Oxo-5beta-cholanate  (cytosol)

4. 3,7,12-trioxo-5beta-cholanate dehydrogenase, EC 1.1.1.52
   NAD + Cholate ⇌ H+ + NADH + (5beta,7alpha,12alpha)-7,12-dihydroxy-3-oxocholan-24-oate  (cytosol)

5. 3beta-hydroxysteroid dehydrogenase, EC 1.1.1.391
   H+ + NADH + (5beta,7alpha,12alpha)-7,12-dihydroxy-3-oxocholan-24-oate ⇌ NAD + (3beta,5beta,7alpha,12alpha)-3,7,12-trihydroxycholan-24-oate  (cytosol)

6. 3beta-hydroxycholanate 3-dehydrogenase (NAD+) forming isoDCA, EC 1.1.1.391
   NAD + 3beta,12alpha-dihydroxy-5beta-cholan-24-oate ⇌ H+ + NADH + (5beta,12alpha)-12-hydroxy-3-oxocholan-24-oate  (cytosol)

7. 3alpha-hydroxycholanate dehydrogenase (NAD+) utilizing DCA
   NAD + Deoxycholate ⇌ H+ + NADH + (5beta,12alpha)-12-hydroxy-3-oxocholan-24-oate  (cytosol)

8. 3beta-hydroxycholanate 3-dehydrogenase (NADP+) forming isoDCA, EC 1.1.1.393
   NADP + 3beta,12alpha-dihydroxy-5beta-cholan-24-oate ⇌ H+ + NADPH + (5beta,12alpha)-12-hydroxy-3-oxocholan-24-oate  (cytosol)

9. 3-alpha hydroxysteroid dehydrogenase, NAD+ dependent, EC 1.1.1.52
   NAD [cytosol] + Cholate [extracellular space] ⇌ H+ [cytosol] + NADH [cytosol] + (5beta,7alpha,12alpha)-7,12-dihydroxy-3-oxocholan-24-oate [extracellular space]

10. 3-beta hydroxysteroid dehydrogenase, NAD+ dependent, EC 1.1.1.391
   H+ [cytosol] + NADH [cytosol] + (5beta,7alpha,12alpha)-7,12-dihydroxy-3-oxocholan-24-oate [extracellular space] ⇌ NAD [cytosol] + (3beta,5beta,7alpha,12alpha)-3,7,12-trihydroxycholan-24-oate [extracellular space]